KBase model GCF_000215705.1: Naphthalene degradation
Organism: Ramlibacter tataouinensis TTB310
3 reactions and 1 gene.
The model file names no subsystems; reactions are grouped by the subsystem or pathway that their identifiers have in BiGG, VMH, KEGG or MetaCyc, so a group may be only a fragment of its pathway.

1. salicylate,NADH:oxygen oxidoreductase (1-hydroxylating,decarboxylating), EC 1.14.13.1
   NADH + O2 + 2 H+ + 3-Methylsalicylate -> H2O + NAD + CO2 + 3-Methylcatechol  (cytosol)
   Genes: RTA_RS12250

2. salicylate,NADH:oxygen oxidoreductase (1-hydroxylating,decarboxylating), EC 1.14.13.1
   NADH + O2 + 2 H+ + m-Cresotic acid -> H2O + NAD + CO2 + 4-Methylcatechol  (cytosol)
   Genes: RTA_RS12250

3. salicylate,NADH:oxygen oxidoreductase (1-hydroxylating,decarboxylating), EC 1.14.13.1
   NADH + O2 + 2 H+ + 4-Hydroxymethylsalicylate -> H2O + NAD + CO2 + 4-Hydroxymethylcatechol  (cytosol)
   Genes: RTA_RS12250